EL (cumbof/muODE): 4-aminophenol degradation
Organism: an organism or community that the file does not name
3 reactions and 1 gene.

reaction | equation | compartment | EC | gene rule | PMID
3-oxoadipate:NAD+ oxidoreductase | H+ + NADH + Maleylacetate → NAD + 3-Oxoadipate | cytosol | 1.3.1.32 | CP001726_1_1834 | -
3-oxoadipate:NADP+ oxidoreductase | H+ + NADPH + Maleylacetate → NADP + 3-Oxoadipate | cytosol | 1.3.1.32 | CP001726_1_1834 | -
maleylacetate reductase | H+ + NADH + 5-Methylmaleylacetate → NAD + 2-Methyl-3-oxoadipate | cytosol | 1.3.1.32 | CP001726_1_1834 | -